A KEGG organism pathway
Organism: Aeromonas sp. CU5 (Prokaryotes > Bacteria > other Gammaproteobacteria > Aeromonas)
The steps and any description are KEGG's general ones. This genome's genes are matched to them by orthology.

[Genes]
- CK911_12495: single-stranded-DNA-specific exonuclease RecJ [K07462; EC 3.1.-.-]
- CK911_14440: single-stranded DNA-binding protein [K03111]
- CK911_17310: DNA replication and repair protein RecF [K03629]
- recO (CK911_00710): DNA repair protein RecO [K03584]
- CK911_05070: recombination protein RecR [K06187]
- recA (CK911_14575): recombinase RecA [K03553]
- CK911_16495: DNA polymerase I [K02335; EC 2.7.7.7]
- CK911_13620: Holliday junction branch migration protein RuvA [K03550]
- CK911_13615: Holliday junction branch migration DNA helicase RuvB [K03551; EC 5.6.2.4]
- CK911_02230: crossover junction endodeoxyribonuclease RuvC [K01159; EC 3.1.21.10]
- CK911_18140: ATP-dependent DNA helicase RecG [K03655; EC 5.6.2.4]
- recB (CK911_18560): exodeoxyribonuclease V subunit beta [K03582; EC 3.1.11.5]
- recC (CK911_18555): exodeoxyribonuclease V subunit gamma [K03583; EC 3.1.11.5]
- recD (CK911_18565): exodeoxyribonuclease V subunit alpha [K03581; EC 3.1.11.5]
- CK911_01805: DNA polymerase III subunit alpha [K02337; EC 2.7.7.7]
- CK911_17305: DNA polymerase III subunit beta [K02338; EC 2.7.7.7]
- CK911_05450: DNA polymerase III subunit gamma/tau [K02343; EC 2.7.7.7]
- holA (CK911_12545): DNA polymerase III subunit delta [K02340; EC 2.7.7.7]
- holB (CK911_06625): DNA polymerase III subunit delta' [K02341; EC 2.7.7.7]
- CK911_03440: DNA polymerase III subunit epsilon [K02342; EC 2.7.7.7]
- CK911_08080: DNA polymerase III subunit epsilon [K02342; EC 2.7.7.7]
- CK911_15325: DNA polymerase III subunit chi [K02339; EC 2.7.7.7]
- CK911_20210: hypothetical protein [K02344; EC 2.7.7.7]
- CK911_18075: primosomal protein N' [K04066; EC 5.6.2.4]
- CK911_20575: hypothetical protein [K02317]

This pathway is Homologous recombination - Aeromonas sp. CU5.
KEGG pathway aem03440
Class: Genetic Information Processing > Replication and repair

Homologous recombination (HR) is essential for the accurate repair of DNA double-strand breaks (DSBs), potentially lethal lesions. HR takes place in the late S-G2 phase of the cell cycle and involves the generation of a single-stranded region of DNA, followed by strand invasion, formation of a Holliday junction, DNA synthesis using the intact strand as a template, branch migration and resolution. It is investigated that RecA/Rad51 family proteins play a central role. The breast cancer susceptibility protein Brca2 and the RecQ helicase BLM (Bloom syndrome mutated) are tumor suppressors that maintain genome integrity, at least in part, through HR.
